AGORA 1.03 Bacteroides eggerthii 1_2_48FAA: Vitamin B12 metabolism
Organism: Bacteroides eggerthii 1_2_48FAA
12 reactions and 7 genes.

1. Cobinamide adenyltransferase, EC 2.5.1.17
   ATP + Cobinamide + H+ ⇌ Adenosyl cobinamide + triphosphate(5-)  (cytosol)
   Genes: 665953.3.peg.2792

2. Adenosyl cobinamide kinase, EC 2.7.1.156
   Adenosyl cobinamide + ATP → Adenosyl cobinamide phosphate + ADP + H+  (cytosol)
   Genes: 665953.3.peg.3410

3. Adenosyl cobinamide phosphate guanyltransferase, EC 2.7.7.62
   Adenosyl cobinamide phosphate + GTP + H+ → Adenosine-GDP-cobinamide + Diphosphate  (cytosol)
   Genes: 665953.3.peg.3410

4. Adenosylcobalamin 5-phosphate synthase, EC 2.7.8.26
   Adenosine-GDP-cobinamide + N1-(alpha-D-ribosyl)-5,6-dimethylbenzimidazole → Adenosylcobalamin + GMP + H+  (cytosol)
   Genes: 665953.3.peg.3408

5. cob(I)alamin adenosyltransferase, EC 2.5.1.17
   ATP + Cob(I)alamin + H+ ⇌ Adenosylcobalamin + triphosphate(5-)  (cytosol)
   Genes: 665953.3.peg.2792

6. Adenosyl cobinamide kinase (GTP)
   Adenosyl cobinamide + GTP → Adenosyl cobinamide phosphate + GDP + H+  (cytosol)
   Genes: 665953.3.peg.3410

7. cob(I)yrinic acid a,c-diamide adenosyltransferase, EC 2.5.1.17
   ATP + Cob(I)yrinate a,c diamide + H+ → Adenosyl cobyrinate diamide + triphosphate(5-)  (cytosol)
   Genes: 665953.3.peg.2792

8. adenosylcobyric acid synthase (glutamine-hydrolysing), EC 6.3.5.10
   Adenosyl cobyrinate diamide + 4 ATP + 4 L-glutamine + 4 H2O → adenosyl-cobyric acid + 4 ADP + 4 L-glutamate(1-) + 4 H+ + 4 phosphate  (cytosol)
   Genes: 665953.3.peg.3404

9. adenosylcobinamide-phosphate synthase, EC 6.3.1.10
   adenosyl-cobyric acid + 1-Aminopropan-2-ol + ATP → Adenosyl cobinamide + ADP + H+ + phosphate  (cytosol)
   Genes: 665953.3.peg.3406

10. adenosylcobinamide-phosphate synthase, EC 6.3.1.10
   adenosyl-cobyric acid + D-1-Aminopropan-2-ol O-phosphate + ATP → Adenosyl cobinamide phosphate + ADP + H+ + phosphate  (cytosol)
   Genes: 665953.3.peg.3406

11. alpha-ribazole 5-phosphate phosphatase, EC 3.1.3.73
   N1-(5-Phospho-alpha-D-ribosyl)-5,6-dimethylbenzimidazole + H2O → phosphate + N1-(alpha-D-ribosyl)-5,6-dimethylbenzimidazole  (cytosol)
   Genes: 665953.3.peg.3407

12. threonine-phosphate decarboxylase
   H+ + L-Threonine O-3-phosphate → D-1-Aminopropan-2-ol O-phosphate + CO2  (cytosol)
   Genes: 665953.3.peg.3405